Bacteroides dorei DSM 17855 (cgj-tang/MAMBO_MCMC_run), a genome-scale metabolic model of Phocaeicola dorei DSM 17855: subsystems with one or two reactions
The model file names no subsystems; reactions are grouped by the subsystem or pathway that their identifiers have in BiGG, VMH, KEGG or MetaCyc, so a group may be only a fragment of its pathway.

Aminobenzoate degradation
1. 4-Nitrophenyl phosphate phosphohydrolase (4NTPPH2), EC 3.1.3.1, 3.1.3.2, 3.1.3.41
   4-nitrophenyl phosphate(2-) + H2O -> H+ + phosphate + 4-Hydroxynitrobenzene, p-Nitrophenol  (cytosol)
   Genes: 0000000.0.peg.1786 [g19] or 0000000.0.peg.3792 [g20]

Murein Recycling
1. N-acetylglucosamine kinase (ACGAMK), EC 2.7.1.59
   N-acetyl-D-glucosamine + ATP -> N-acetyl-D-glucosamine 6-phosphate(2-) + ADP + H+  (cytosol)

Energy Production and Conversion
1. pyruvatethiamin diphosphate acetaldehydetransferase (ACLS_a), EC 2.2.1.6
   H+ + pyruvate + Thiamine diphosphate -> CO2 + Hydroxy ethyl Thiamin diphosphate  (cytosol)
   Genes: 483217.6.peg.3778 [g37] and 483217.6.peg.3779 [g38]

UREA CYCLE
1. Acetylornithine deacetylase, reversible (ACODAr), EC 3.5.1.14, 3.5.1.16
   N(2)-acetyl-L-ornithine + H2O <-> acetate + Ornithine  (cytosol)
   Genes: 0000000.0.peg.1776 [g44]

Selenoamino acid metabolism
1. adenylyl-selenate kinase (ADSELK), EC 2.7.1.25
   Adenylylselenate + ATP -> 3'-Phosphoadenylylselenate + ADP + H+  (cytosol)
   Genes: 483217.6.peg.24 [g69]

Phosphonate and phosphinate metabolism
1. 2 aminoethylphosphonate pyruvate transaminase (AEPPT), EC 2.6.1.37
   2-Aminoethylphosphonate + pyruvate -> L-alanine + Phosphonoacetaldehyde  (cytosol)
   Genes: 0000000.0.peg.3101 [g72]

Aminosugars metabolism
1. Hexosaminidase (AHEXASE3), EC 3.2.1.52
   N,N-diacetylchitobiose + H2O <-> 2 N-acetyl-D-glucosamine  (cytosol)
   Genes: 0000000.0.peg.1087 [g78] or 0000000.0.peg.1401 [g79] or 0000000.0.peg.1441 [g80] or 0000000.0.peg.2459 [g81] or 0000000.0.peg.3166 [g82] or 0000000.0.peg.3335 [g83] or 0000000.0.peg.415 [g84] or 0000000.0.peg.474 [g85] or 0000000.0.peg.630 [g86] or (0000000.0.peg.634 [g87] and 0000000.0.peg.636 [g88])
2. UDP-N-acetylglucosamine 4-epimerase (UAG4E), EC 5.1.3.7
   UDP-N-acetyl-alpha-D-glucosamine(2-) <-> UDP-N-acetyl-D-galactosamine(2-)  (cytosol)
   Genes: 0000000.0.peg.2494 [g713] or 0000000.0.peg.2504 [g714] or 0000000.0.peg.891 [g715]

Thiamine metabolism
1. 4-amino-5-hydroxymethyl-2-methylpyrimidine synthetase (AHMMPS)
   5-amino-1-(5-phospho-D-ribosyl)imidazole + H2O -> 4-Amino-5-hydroxymethyl-2-methylpyrimidine + glycolaldehyde + 0.5 O2 + phosphate  (cytosol)
   Genes: 0000000.0.peg.2165 [g89]
2. Thiamin pyrophosphokinase (EC 2.7.6.2) (TMDPK), EC 4.2.3.1
   ATP + Thiamin -> AMP + H+ + Thiamine diphosphate  (cytosol)
   Genes: 0000000.0.peg.1355 [g696]

Redox Metabolism
1. aldehyde dehydrogenase (formaldehyde, NAD) (ALDD1), EC 1.2.1.46
   formaldehyde + H2O + NAD+ -> Formate + 2 H+ + NADH  (cytosol)
2. cytochrome oxidase bd (menaquinol-8: 2 protons) (CYTBD2), EC 1.10.3.12
   2 H+ [cytosol] + Menaquinol 8 [cytosol] + 0.5 O2 [cytosol] -> H2O [cytosol] + 2 H+ [extracellular] + Menaquinone 8 [cytosol]
   Genes: 0000000.0.peg.1489 [g207] or (0000000.0.peg.2966 [g208] and 0000000.0.peg.2967 [g209])

Phenylalanine, tyrosine and tryptophan biosynthesis
1. anthranilate synthase 2 (ANS2), EC 4.1.3.27
   chorismate + Ammonium -> anthranilate + H2O + H+ + pyruvate  (cytosol)
   Genes: 483217.6.peg.701 [g118] and 483217.6.peg.702 [g119]
2. phosphoribosylanthranilate isomerase (PRAI), EC 5.3.1.24
   N-(5-Phospho-D-ribosyl)anthranilate <-> 1-(2-Carboxyphenylamino)-1-deoxy-D-ribulose 5-phosphate  (cytosol)
   Genes: 483217.6.peg.698 [g596]

Plant polysaccharide degradation
1. arabinotriose arabinosidase (ARABASE3e), EC 3.2.1.55
   Arabinotriose + 2 H2O -> 3 L-arabinose  (extracellular)
   Genes: 0000000.0.peg.1135 [g125] or 0000000.0.peg.1865 [g126] or 0000000.0.peg.735 [g127]
2. a-galactosidase (stachyose) (STYSGH), EC 3.2.1.22
   H2O + Stachyose <-> D-Galactose + Raffinose  (cytosol)
   Genes: 0000000.0.peg.4166 [g320] or 0000000.0.peg.4173 [g321]

Urea cycle/amino group metabolism
1. arginase (ARGN), EC 3.5.3.1
   L-argininium(1+) + H2O -> Ornithine + Urea  (cytosol)
   Genes: 0000000.0.peg.2469 [g131] or 0000000.0.peg.3858 [g132]

Respiration
1. ATP synthase (four protons for one ATP) (ATPS4), EC 3.6.3.14
   ADP [cytosol] + 4 H+ [extracellular] + phosphate [cytosol] -> ATP [cytosol] + H2O [cytosol] + 3 H+ [cytosol]
   Genes: 0000000.0.peg.2141 [g155] and 0000000.0.peg.3087 [g156] and 0000000.0.peg.3088 [g157] and 0000000.0.peg.3090 [g158] and 0000000.0.peg.3091 [g159] and 0000000.0.peg.3092 [g160] and 0000000.0.peg.3093 [g161] and 0000000.0.peg.3094 [g162] and 0000000.0.peg.3096 [g163]
2. hydrogen:ferredoxin oxidoreductase (HYD4), EC 1.12.7.2
   Reduced ferredoxin -> Oxidized ferredoxin + Hydrogen  (cytosol)

Nitrogen metabolism
1. carbamate hydro-lyase (CBMTHL2), EC 4.2.1.104
   Carbamate + 2 H+ <-> CO2 + Ammonium  (cytosol)
2. carboxylic acid dissociation (H2CO3D), EC 4.2.1.1
   CO2 + H2O <-> H+ + Bicarbonate  (cytosol)
   Genes: 0000000.0.peg.86 [g375]

Alternate Carbon and Nitrogen source, Amines and Polyamines Metabolism
1. Choline sulfate sulfohydrolase (CHOLSH), EC 3.1.6.6
   Choline sulfate + H2O -> Choline + H+ + sulfate  (cytosol)
   Genes: 0000000.0.peg.1217 [g185] or 0000000.0.peg.1400 [g186] or 0000000.0.peg.1913 [g187]

Pyrimidine metabolism
1. dCMP deaminase (DCMPDA), EC 3.5.4.12
   dCMP + H2O + H+ <-> dUMP + Ammonium  (cytosol)
   Genes: 0000000.0.peg.3896 [g223]
2. Uridine kinase (ITP:Uridine) (URIK3), EC 3.2.1.18
   ITP(3-) + Uridine -> H+ + IDP(3-) + UMP  (cytosol)
   Genes: 0000000.0.peg.1703 [g211] or 0000000.0.peg.3502 [g212]

Folate biosynthesis
1. dihydroneopterin aldolase (DHNPA), EC 4.1.2.25
   Dihydroneopterin -> 2-Amino-4-hydroxy-6-hydroxymethyl-7,8-dihydropteridine + glycolaldehyde  (cytosol)
   Genes: 0000000.0.peg.554 [g235]
2. dihydropteroate synthase (DHPS), EC 2.5.1.15
   2-Amino-4-hydroxy-6-hydroxymethyl-7,8-dihydropteridine + 4-Aminobenzoate -> Dihydropteroate + H2O  (cytosol)
   Genes: 0000000.0.peg.1110 [g242]

Riboflavin metabolism
1. GTP cyclohydrolase II (GTPCII), EC 3.5.4.25
   GTP + 3 H2O -> 2,5-Diamino-6-hydroxy-4-(5-phosphoribosylamino)-pyrimidine + Formate + 2 H+ + Diphosphate  (cytosol)
   Genes: 0000000.0.peg.418 [g220] or 0000000.0.peg.69 [g221]
2. diaminohydroxyphosphoribosylaminopyrimidine deaminase (DHPPDA), EC 3.5.4.26
   2,5-Diamino-6-hydroxy-4-(5-phosphoribosylamino)-pyrimidine + H2O + H+ -> 5-Amino-6-(5-phosphoribosylamino)uracil + Ammonium  (cytosol)
   Genes: 0000000.0.peg.4307 [g124]

Fatty Acid Degradation
1. fatty-acid--CoA ligase (tetradecanoate) (FACOAL140), EC 6.2.1.3
   ATP + CoA + tetradecanoate (n-C14:0) <-> AMP + Diphosphate + Tetradecanoyl-CoA (n-C14:0CoA)  (cytosol)
   Genes: 0000000.0.peg.1778 [g277] or 0000000.0.peg.2221 [g278] or 0000000.0.peg.3402 [g279] or 0000000.0.peg.4042 [g280] or 0000000.0.peg.550 [g281] or 0000000.0.peg.903 [g282]

Galactose metabolism
1. Raffinose galactohydrolase (RAFGH), EC 3.2.1.22
   H2O + Raffinose -> D-Galactose + Sucrose  (cytosol)
   Genes: 0000000.0.peg.4166 [g320] or 0000000.0.peg.4173 [g321]
2. galactokinase (GALK), EC 2.7.1.6
   ATP + D-Galactose -> ADP + (2R,3R,4S,5R,6R)-3,4,5-trihydroxy-6-(hydroxymethyl)oxan-2-yl phosphate + H+  (cytosol)
   Genes: 0000000.0.peg.3467 [g314]

Purine synthesis
1. phosphoribosylglycinamide synthetase (PRAGS), EC 6.3.4.13
   ATP + Glycine + 5-Phospho-beta-D-ribosylamine -> ADP + N1-(5-Phospho-D-ribosyl)glycinamide + H+ + phosphate  (cytosol)
   Genes: 483217.6.peg.2030 [g595]
2. phosphoribosylglycinamide formyltransferase, irreversible (GARFTi), EC 2.1.2.2
   10-Formyltetrahydrofolate + N1-(5-Phospho-D-ribosyl)glycinamide -> N2-Formyl-N1-(5-phospho-D-ribosyl)glycinamide + H+ + 5,6,7,8-Tetrahydrofolate  (cytosol)
   Genes: 483217.6.peg.1921 [g325] or 483217.6.peg.4101 [g326]

Glycine, serine and threonine metabolism
1. glycine-cleavage complex (GCCa), EC 1.4.4.2
   Glycine + H+ + Lipoylprotein -> S-Aminomethyldihydrolipoylprotein + CO2  (cytosol)
   Genes: 0000000.0.peg.3140 [g329]

One carbon pool by folate
1. glycine cleavage complex (GCCb), EC 2.1.2.10
   S-Aminomethyldihydrolipoylprotein + 5,6,7,8-Tetrahydrofolate -> Dihydrolipolprotein + 5,10-Methylenetetrahydrofolate + Ammonium  (cytosol)
   Genes: 0000000.0.peg.1176 [g330] and 0000000.0.peg.1696 [g331]

Peptidoglycan biosynthesis
1. glutamine synthetase (uaagmda) (GLNSP3), EC 6.3.1.2
   ATP + Ammonium + Undecaprenyl-diphospho-N-acetylmuramoyl-(N-acetylglucosamine)-L-ala-D-glu-meso-2,6-diaminopimeloyl-D-ala-D-ala -> ADP + H+ + phosphate + Undecaprenyl-diphospho-N-acetylmuramoyl-(N-acetylglucosamine)-L-alanyl-D-glutaminyl-meso-2,6-diaminopimeloyl-D-alanyl-D-alanine  (cytosol)
   Genes: 0000000.0.peg.2172 [g344]

Alternate Carbon and Nitrogen source, Dipeptide Metabolism
1. hydrolysis of glycylphenylalanine (GLYPHEHYc), EC 3.4.11.2, 3.4.13
   Glycylphenylalanine + H2O <-> Glycine + L-phenylalanine  (cytosol)
   Genes: 0000000.0.peg.1523 [g96] or 0000000.0.peg.2440 [g97] or 0000000.0.peg.2735 [g98] or 0000000.0.peg.3516 [g99] or 0000000.0.peg.366 [g100] or 0000000.0.peg.366 [g100] or 0000000.0.peg.4207 [g101]

Amino acids and related molecules
1. Histidinol-phosphate aminotransferase (EC 2.6.1.9) (HSTPTr)
   2-Oxoglutarate + L-Histidinol phosphate <-> L-glutamate(1-) + 3-(Imidazol-4-yl)-2-oxopropyl phosphate  (cytosol)
   Genes: 483217.6.peg.3507 [g394]

Phenylalanine metabolism
1. L-arogenate:2-oxoglutarate aminotransferase (LARGNAT), EC 2.6.1.57
   L-Arogenate + Oxaloacetate <-> L-aspartate(1-) + Prephenate  (cytosol)
   Genes: 483217.6.peg.3273 [g148]

Methylglyoxal Metabolism
1. methylglyoxal synthase (MGSA), EC 4.2.3.3
   Dihydroxyacetone phosphate -> methylglyoxal + phosphate  (cytosol)
   Genes: 0000000.0.peg.3859 [g480]
2. lactoylglutathione lyase (LGTHL), EC 4.4.1.5
   Reduced glutathione + methylglyoxal -> (R)-S-lactoylglutathionate(1-)  (cytosol)
   Genes: 0000000.0.peg.3035 [g447]

Tyrosine metabolism
1. Arogenate dehydrogenase (NAD+) (L_AROND), EC 1.3.1.43
   L-Arogenate + NAD+ <-> CO2 + NADH + L-tyrosine  (cytosol)
   Genes: 483217.6.peg.3271 [g451]

Anaplerotic Reactions
1. malic enzyme (NADP) (ME2), EC 1.1.1.40
   (S)-malate(2-) + NADP+ -> CO2 + NADPH + pyruvate  (cytosol)
   Genes: 0000000.0.peg.194 [g469]

Propanoate metabolism
1. Methylmalonyl-CoA mutase (MMM2r), EC 5.4.99.2
   Succinyl-CoA <-> (R)-methylmalonyl-CoA(5-)  (cytosol)
   Genes: 0000000.0.peg.125 [g488] and 0000000.0.peg.126 [g489]

Oxidoreduction of electron transfer metabolites
1. NADH dehydrogenase (ubiquinone-8 & 3.5 protons) (NADH6), EC 1.6.5.3
   4.5 H+ [cytosol] + NADH [cytosol] + Ubiquinone-8 [cytosol] -> 3.5 H+ [extracellular] + NAD+ [cytosol] + Ubiquinol-8 [cytosol]
   Genes: 0000000.0.peg.2916 [g497] and 0000000.0.peg.2917 [g498] and 0000000.0.peg.2918 [g499] and 0000000.0.peg.2919 [g500] and 0000000.0.peg.2920 [g501] and 0000000.0.peg.2921 [g502] and 0000000.0.peg.2922 [g503] and 0000000.0.peg.2923 [g504] and 0000000.0.peg.2924 [g505] and 0000000.0.peg.2925 [g506]

Nucleotides and nucleic acids
1. NAD kinase (dTTP) (NADK2), EC 2.7.1.23
   dTTP + NAD+ -> dTDP + H+ + NADP+  (cytosol)
   Genes: 0000000.0.peg.1147 [g507]

Nicotinate and nicotinamide metabolism
1. NAPRTase (NAPRT), EC 6.3.4.21
   H+ + Nicotinate + 5-Phospho-alpha-D-ribose 1-diphosphate -> Nicotinate D-ribonucleotide + Diphosphate  (cytosol)

Purine metabolism
1. nucleoside-diphosphate kinase (ATP:IDP) (NDPK9), EC 2.7.4.6
   ATP + IDP(3-) <-> ADP + ITP(3-)  (cytosol)
   Genes: 0000000.0.peg.1157 [g512]

Vitamin B2 metabolism
1. 5-nucleotidase (dTMP) (NTD5_a), EC 3.1.3.35, 3.1.3.5, 3.1.3.89
   H2O + NMN -> phosphate + N-Ribosylnicotinamide  (cytosol)
   Genes: 0000000.0.peg.4049 [g3] or (0000000.0.peg.413 [g518] and 0000000.0.peg.414 [g519])

aminophosphonate metabolism
1. phosphonoacetaldehyde hydrolase (PACTH), EC 3.11.1.1
   H2O + Phosphonoacetaldehyde -> acetaldehyde + phosphate  (cytosol)
   Genes: 0000000.0.peg.3102 [g541]

TCA cycle
1. pyruvate carboxylase (PC), EC 6.4.1.1
   ATP + Bicarbonate + pyruvate -> ADP + H+ + Oxaloacetate + phosphate  (cytosol)
   Genes: 0000000.0.peg.2366 [g28] or 0000000.0.peg.2683 [g29]

Cofactor biosynthesis: Vitamin B12
1. precorrin-8X methylmutase (PC8XM), EC 5.4.1.2
   H+ + Precorrin 8 -> Hydrogenobyrinate  (cytosol)
   Genes: 0000000.0.peg.2597 [g196]

Gluconeogenesis
1. pyruvate dehydrogenase (lipoamide) (PDHa), EC 1.2.4.1
   H+ + lipoamide + pyruvate -> S-Acetyldihydrolipoamide + CO2  (cytosol)
2. pyruvate dehydrogenase (dihydrolipoamide) reversible (PDHbr), EC 2.3.1.12
   S-Acetyldihydrolipoamide + CoA <-> Acetyl-CoA + dihydrolipoamide  (cytosol)
   Genes: 0000000.0.peg.3253 [g49]

Central Metabolism
1. Pyruvate,phosphate dikinase. (PPDK), EC 2.7.9.1
   ATP + phosphate + pyruvate -> AMP + H+ + Phosphoenolpyruvate + Diphosphate  (cytosol)
   Genes: 0000000.0.peg.2356 [g592]

CoA Biosynthesis
1. phosphopantothenate-cysteine ligase (PPNCL3), EC 3.1.3.4
   D-4'-Phosphopantothenate + ATP + L-cysteine -> N-((R)-4-Phosphopantothenoyl)-L-cysteine + AMP + H+ + Diphosphate  (cytosol)
   Genes: 0000000.0.peg.2991 [g590]

ATP-driven transport
1. raffinose transport via ABC system (import) (RAFFabc)
   ATP [cytosol] + H2O [cytosol] + Raffinose [extracellular] -> ADP [cytosol] + H+ [cytosol] + phosphate [cytosol] + Raffinose [cytosol]

Raffinose Metabolism
1. raffinose hydrolyzing enzyme (RAFH), EC 3.2.1.26
   H2O + Raffinose -> D-Fructose + Melibiose  (cytosol)
   Genes: 0000000.0.peg.255 [g293]

LIPOATE METABOLISM
1. RE1944 (RE1944C), EC 2.3.1.65
   ATP + Lipoate <-> lipoyl-AMP(1-) + Diphosphate  (cytosol)
   Genes: 0000000.0.peg.3252 [g623]

Nucleotides
1. sulfate adenylyltransferase (SADT), EC 2.7.7.4
   ATP + H+ + sulfate -> 5'-adenylyl sulfate(2-) + Diphosphate  (cytosol)
   Genes: 0000000.0.peg.25 [g638] and 0000000.0.peg.26 [g639]

ROS Detoxification
1. superoxide dismutase (SPODM), EC 1.15.1.1
   2 H+ + 2 superoxide -> Hydrogen peroxide + O2  (cytosol)
   Genes: 0000000.0.peg.2169 [g659]

Cofactor and Prosthetic Group Metabolism
1. hydrogen peroxide reductase (thioredoxin) (THIORDXi), EC 1.11.1.7
   Hydrogen peroxide + Reduced thioredoxin -> 2 H2O + Oxidized thioredoxin  (cytosol)
   Genes: 0000000.0.peg.1580 [g678] or 0000000.0.peg.2782 [g679] or 0000000.0.peg.3512 [g680] or 0000000.0.peg.3611 [g681]

Sulfur metabolism
1. Thioredoxin reductase (EC 1.8.1.9) (TRDRr)
   H+ + NADPH + Oxidized thioredoxin <-> NADP+ + Reduced thioredoxin  (cytosol)
   Genes: 0000000.0.peg.1363 [g702]

Tryptophan metabolism
1. (1S,2R)-1-C-(indol-3-yl)glycerol 3-phosphate (TRPS3r), EC 4.2.1.20
   C-(3-Indolyl)-glycerol 3-phosphate <-> Glyceraldehyde 3-phosphate + Indole  (cytosol)
   Genes: 483217.6.peg.697 [g705] and 483217.6.peg.703 [g706]
2. Tryptophan synthase (indole), reversible (TRPS2r), EC 4.2.1.20
   Indole + L-serine <-> H2O + L-tryptophan  (cytosol)
   Genes: 483217.6.peg.697 [g705] and 483217.6.peg.703 [g706]

Ubiquinone Biosynthesis
1. URFGTT, EC 2.1.1.-
   2-Octaprenyl-6-methoxy-1,4-benzoquinone + S-Adenosyl-L-methionine -> 2-Octaprenyl-3-methyl-6-methoxy-1,4-benzoquinone + S-Adenosyl-L-homocysteine + H+  (cytosol)
   Genes: 0000000.0.peg.3580 [g113] or 0000000.0.peg.3767 [g114]